Coproplasma_stercoravium_corn_gapFilled_adapted (ParkinsonLab/Chicken_microbiome), a genome-scale metabolic model of an organism or community that the file does not name: subsystems with one or two reactions (part 1 of 2)

1. glyoxylate carboxy-lyase (dimerizing; tartronate-semialdehyde-forming), EC 4.1.1.47
   H+ + 2 Glyoxalate -> CO2 + Tartronate semialdehyde  (cytosol)
   Genes: k141_1685_2796_4331
Subsystem: glycolate and glyoxylate degradation I

1. pyruvate:thiamin diphosphate acetaldehydetransferase (decarboxylating), EC 2.2.1.6, 4.1.3.18
   Pyruvate + H+ + TPP -> CO2 + 2-Hydroxyethyl-ThPP  (cytosol)
   Genes: k141_1685_2799_4400
Subsystem: pyruvate fermentation to acetoin III

1. pyruvate:thiamin diphosphate acetaldehydetransferase (decarboxylating), EC 2.2.1.6, 4.1.3.18
   Pyruvate + H+ + TPP -> CO2 + 2-Hydroxyethyl-ThPP  (cytosol)
   Genes: k141_1685_2799_4400
2. Propane-1,3-diol:NAD+ 1-oxidoreductase, EC 1.1.1.202
   H+ + NADH + Propanal <-> NAD + Optal  (cytosol)
   Genes: k141_1588_35_1081 or k141_213_789_3353
Subsystem: pyruvate fermentation to ethanol II

1. pyruvate:thiamin diphosphate acetaldehydetransferase (decarboxylating), EC 2.2.1.6, 4.1.3.18
   Pyruvate + H+ + TPP -> CO2 + 2-Hydroxyethyl-ThPP  (cytosol)
   Genes: k141_1685_2799_4400
Subsystem: long chain fatty acid ester synthesis (engineered)

1. pyruvate:thiamin diphosphate acetaldehydetransferase (decarboxylating), EC 2.2.1.6, 4.1.3.18
   Pyruvate + H+ + TPP -> CO2 + 2-Hydroxyethyl-ThPP  (cytosol)
   Genes: k141_1685_2799_4400
Subsystem: pyruvate decarboxylation to acetyl CoA

1. ATP phosphohydrolase (protein-secreting), EC 7.6.2.2, 3.6.3.44
   H2O + ATP -> H+ + ADP + Phosphate  (cytosol)
   Genes: (k141_1147_1015_2118 or k141_889_1908_817) and (k141_1204_3218_1428 or k141_1321_3909_2116 or k141_146_3371_2556 or k141_1718_1282_2619 or k141_291_161_1882 or k141_311_5166_6764 or k141_311_3356_4900 or k141_317_3076_1382 or k141_317_1313_3 or k141_489_3047_4441 or k141_689_5904_4264 or k141_766_1808_3403 or k141_766_3424_5187 or k141_998_147_1937 or k141_998_2049_3569) and (k141_1321_1988_129 or k141_1544_1890_3296) and k141_1544_3440_5080 and (k141_227_1432_47 or k141_862_1750_287) and k141_740_1189_2568 and k141_740_288_1175
2. ATP phosphohydrolase (lipopolysaccharide-exporting), EC 7.5.2.5, 3.6.3.39
   H2O [cytosol] + ATP [cytosol] + kdo2-lipid a [cytosol] -> H+ [cytosol] + ADP [cytosol] + Phosphate [cytosol] + kdo2-lipid a [extracellular space]
   Genes: k141_1321_1988_129 or k141_766_3442_5181 or k141_998_207_1943
Subsystem: PWY2B4Q-9

1. ATP phosphohydrolase (protein-secreting), EC 7.6.2.2, 3.6.3.44
   H2O + ATP -> H+ + ADP + Phosphate  (cytosol)
   Genes: (k141_1147_1015_2118 or k141_889_1908_817) and (k141_1204_3218_1428 or k141_1321_3909_2116 or k141_146_3371_2556 or k141_1718_1282_2619 or k141_291_161_1882 or k141_311_5166_6764 or k141_311_3356_4900 or k141_317_3076_1382 or k141_317_1313_3 or k141_489_3047_4441 or k141_689_5904_4264 or k141_766_1808_3403 or k141_766_3424_5187 or k141_998_147_1937 or k141_998_2049_3569) and (k141_1321_1988_129 or k141_1544_1890_3296) and k141_1544_3440_5080 and (k141_227_1432_47 or k141_862_1750_287) and k141_740_1189_2568 and k141_740_288_1175
2. ATP phosphohydrolase (ferric-ion-transporting), EC 3.6.3.30, 7.2.2.e
   H2O [cytosol] + ATP [cytosol] + fe3 [extracellular space] -> H+ [cytosol] + ADP [cytosol] + Phosphate [cytosol] + fe3 [cytosol]
   Genes: k141_1147_1015_2118 or k141_1204_3218_1428 or k141_689_5904_4264 or k141_889_1908_817 or k141_1020_24_1766 or k141_1697_6_1460 or k141_613_1460_2746 or k141_998_207_1943
Subsystem: arsenate detoxification III (mycothiol)

1. ATP phosphohydrolase (protein-secreting), EC 7.6.2.2, 3.6.3.44
   H2O + ATP -> H+ + ADP + Phosphate  (cytosol)
   Genes: (k141_1147_1015_2118 or k141_889_1908_817) and (k141_1204_3218_1428 or k141_1321_3909_2116 or k141_146_3371_2556 or k141_1718_1282_2619 or k141_291_161_1882 or k141_311_5166_6764 or k141_311_3356_4900 or k141_317_3076_1382 or k141_317_1313_3 or k141_489_3047_4441 or k141_689_5904_4264 or k141_766_1808_3403 or k141_766_3424_5187 or k141_998_147_1937 or k141_998_2049_3569) and (k141_1321_1988_129 or k141_1544_1890_3296) and k141_1544_3440_5080 and (k141_227_1432_47 or k141_862_1750_287) and k141_740_1189_2568 and k141_740_288_1175
2. xenobiotic-transporting ATPase, EC 7.6.2.2, 3.6.3.44
   H2O [cytosol] + ATP [cytosol] + Puromycin [cytosol] -> H+ [cytosol] + ADP [cytosol] + Phosphate [cytosol] + Puromycin [extracellular space]
   Genes: (k141_1321_1988_129 or k141_1544_1890_3296) and (k141_1321_3909_2116 or k141_291_161_1882 or k141_311_5166_6764 or k141_311_3356_4900 or k141_317_3076_1382 or k141_317_1313_3 or k141_489_3047_4441 or k141_766_3442_5181 or k141_766_1808_3403 or k141_998_207_1943) and k141_1544_3440_5080
Subsystem: oleandomycin activation/inactivation

1. ATP phosphohydrolase (protein-secreting), EC 7.6.2.2, 3.6.3.44
   H2O + ATP -> H+ + ADP + Phosphate  (cytosol)
   Genes: (k141_1147_1015_2118 or k141_889_1908_817) and (k141_1204_3218_1428 or k141_1321_3909_2116 or k141_146_3371_2556 or k141_1718_1282_2619 or k141_291_161_1882 or k141_311_5166_6764 or k141_311_3356_4900 or k141_317_3076_1382 or k141_317_1313_3 or k141_489_3047_4441 or k141_689_5904_4264 or k141_766_1808_3403 or k141_766_3424_5187 or k141_998_147_1937 or k141_998_2049_3569) and (k141_1321_1988_129 or k141_1544_1890_3296) and k141_1544_3440_5080 and (k141_227_1432_47 or k141_862_1750_287) and k141_740_1189_2568 and k141_740_288_1175
Subsystem: poly(ribitol phosphate) wall teichoic acid biosynthesis I (B. subtilis)

1. ATP phosphohydrolase (protein-secreting), EC 7.6.2.2, 3.6.3.44
   H2O + ATP -> H+ + ADP + Phosphate  (cytosol)
   Genes: (k141_1147_1015_2118 or k141_889_1908_817) and (k141_1204_3218_1428 or k141_1321_3909_2116 or k141_146_3371_2556 or k141_1718_1282_2619 or k141_291_161_1882 or k141_311_5166_6764 or k141_311_3356_4900 or k141_317_3076_1382 or k141_317_1313_3 or k141_489_3047_4441 or k141_689_5904_4264 or k141_766_1808_3403 or k141_766_3424_5187 or k141_998_147_1937 or k141_998_2049_3569) and (k141_1321_1988_129 or k141_1544_1890_3296) and k141_1544_3440_5080 and (k141_227_1432_47 or k141_862_1750_287) and k141_740_1189_2568 and k141_740_288_1175
Subsystem: poly(ribitol phosphate) wall teichoic acid biosynthesis II (S. aureus)

1. ATP phosphohydrolase (protein-secreting), EC 7.6.2.2, 3.6.3.44
   H2O + ATP -> H+ + ADP + Phosphate  (cytosol)
   Genes: (k141_1147_1015_2118 or k141_889_1908_817) and (k141_1204_3218_1428 or k141_1321_3909_2116 or k141_146_3371_2556 or k141_1718_1282_2619 or k141_291_161_1882 or k141_311_5166_6764 or k141_311_3356_4900 or k141_317_3076_1382 or k141_317_1313_3 or k141_489_3047_4441 or k141_689_5904_4264 or k141_766_1808_3403 or k141_766_3424_5187 or k141_998_147_1937 or k141_998_2049_3569) and (k141_1321_1988_129 or k141_1544_1890_3296) and k141_1544_3440_5080 and (k141_227_1432_47 or k141_862_1750_287) and k141_740_1189_2568 and k141_740_288_1175
Subsystem: poly(3-O-beta-D-glucopyranosyl-N-acetylgalactosamine 1-phosphate) wall teichoic acid biosynthesis

1. ATP phosphohydrolase (protein-secreting), EC 7.6.2.2, 3.6.3.44
   H2O + ATP -> H+ + ADP + Phosphate  (cytosol)
   Genes: (k141_1147_1015_2118 or k141_889_1908_817) and (k141_1204_3218_1428 or k141_1321_3909_2116 or k141_146_3371_2556 or k141_1718_1282_2619 or k141_291_161_1882 or k141_311_5166_6764 or k141_311_3356_4900 or k141_317_3076_1382 or k141_317_1313_3 or k141_489_3047_4441 or k141_689_5904_4264 or k141_766_1808_3403 or k141_766_3424_5187 or k141_998_147_1937 or k141_998_2049_3569) and (k141_1321_1988_129 or k141_1544_1890_3296) and k141_1544_3440_5080 and (k141_227_1432_47 or k141_862_1750_287) and k141_740_1189_2568 and k141_740_288_1175
2. ATP phosphohydrolase (ferric-ion-transporting), EC 3.6.3.30, 7.2.2.e
   H2O [cytosol] + ATP [cytosol] + fe3 [extracellular space] -> H+ [cytosol] + ADP [cytosol] + Phosphate [cytosol] + fe3 [cytosol]
   Genes: k141_1147_1015_2118 or k141_1204_3218_1428 or k141_689_5904_4264 or k141_889_1908_817 or k141_1020_24_1766 or k141_1697_6_1460 or k141_613_1460_2746 or k141_998_207_1943
Subsystem: arsenate detoxification II

1. ATP phosphohydrolase (protein-secreting), EC 7.6.2.2, 3.6.3.44
   H2O + ATP -> H+ + ADP + Phosphate  (cytosol)
   Genes: (k141_1147_1015_2118 or k141_889_1908_817) and (k141_1204_3218_1428 or k141_1321_3909_2116 or k141_146_3371_2556 or k141_1718_1282_2619 or k141_291_161_1882 or k141_311_5166_6764 or k141_311_3356_4900 or k141_317_3076_1382 or k141_317_1313_3 or k141_489_3047_4441 or k141_689_5904_4264 or k141_766_1808_3403 or k141_766_3424_5187 or k141_998_147_1937 or k141_998_2049_3569) and (k141_1321_1988_129 or k141_1544_1890_3296) and k141_1544_3440_5080 and (k141_227_1432_47 or k141_862_1750_287) and k141_740_1189_2568 and k141_740_288_1175
2. ATP phosphohydrolase (ferric-ion-transporting), EC 3.6.3.30, 7.2.2.e
   H2O [cytosol] + ATP [cytosol] + fe3 [extracellular space] -> H+ [cytosol] + ADP [cytosol] + Phosphate [cytosol] + fe3 [cytosol]
   Genes: k141_1147_1015_2118 or k141_1204_3218_1428 or k141_689_5904_4264 or k141_889_1908_817 or k141_1020_24_1766 or k141_1697_6_1460 or k141_613_1460_2746 or k141_998_207_1943
Subsystem: roxarsone degradation I

1. ATP phosphohydrolase (protein-secreting), EC 7.6.2.2, 3.6.3.44
   H2O + ATP -> H+ + ADP + Phosphate  (cytosol)
   Genes: (k141_1147_1015_2118 or k141_889_1908_817) and (k141_1204_3218_1428 or k141_1321_3909_2116 or k141_146_3371_2556 or k141_1718_1282_2619 or k141_291_161_1882 or k141_311_5166_6764 or k141_311_3356_4900 or k141_317_3076_1382 or k141_317_1313_3 or k141_489_3047_4441 or k141_689_5904_4264 or k141_766_1808_3403 or k141_766_3424_5187 or k141_998_147_1937 or k141_998_2049_3569) and (k141_1321_1988_129 or k141_1544_1890_3296) and k141_1544_3440_5080 and (k141_227_1432_47 or k141_862_1750_287) and k141_740_1189_2568 and k141_740_288_1175
2. ATP phosphohydrolase (lipopolysaccharide-exporting), EC 7.5.2.5, 3.6.3.39
   H2O [cytosol] + ATP [cytosol] + kdo2-lipid a [cytosol] -> H+ [cytosol] + ADP [cytosol] + Phosphate [cytosol] + kdo2-lipid a [extracellular space]
   Genes: k141_1321_1988_129 or k141_766_3442_5181 or k141_998_207_1943
Subsystem: PWY-8421

1. ATP phosphohydrolase (protein-secreting), EC 7.6.2.2, 3.6.3.44
   H2O + ATP -> H+ + ADP + Phosphate  (cytosol)
   Genes: (k141_1147_1015_2118 or k141_889_1908_817) and (k141_1204_3218_1428 or k141_1321_3909_2116 or k141_146_3371_2556 or k141_1718_1282_2619 or k141_291_161_1882 or k141_311_5166_6764 or k141_311_3356_4900 or k141_317_3076_1382 or k141_317_1313_3 or k141_489_3047_4441 or k141_689_5904_4264 or k141_766_1808_3403 or k141_766_3424_5187 or k141_998_147_1937 or k141_998_2049_3569) and (k141_1321_1988_129 or k141_1544_1890_3296) and k141_1544_3440_5080 and (k141_227_1432_47 or k141_862_1750_287) and k141_740_1189_2568 and k141_740_288_1175
2. ATP phosphohydrolase (lipopolysaccharide-exporting), EC 7.5.2.5, 3.6.3.39
   H2O [cytosol] + ATP [cytosol] + kdo2-lipid a [cytosol] -> H+ [cytosol] + ADP [cytosol] + Phosphate [cytosol] + kdo2-lipid a [extracellular space]
   Genes: k141_1321_1988_129 or k141_766_3442_5181 or k141_998_207_1943
Subsystem: PWY-8422

1. ATP phosphohydrolase (protein-secreting), EC 7.6.2.2, 3.6.3.44
   H2O + ATP -> H+ + ADP + Phosphate  (cytosol)
   Genes: (k141_1147_1015_2118 or k141_889_1908_817) and (k141_1204_3218_1428 or k141_1321_3909_2116 or k141_146_3371_2556 or k141_1718_1282_2619 or k141_291_161_1882 or k141_311_5166_6764 or k141_311_3356_4900 or k141_317_3076_1382 or k141_317_1313_3 or k141_489_3047_4441 or k141_689_5904_4264 or k141_766_1808_3403 or k141_766_3424_5187 or k141_998_147_1937 or k141_998_2049_3569) and (k141_1321_1988_129 or k141_1544_1890_3296) and k141_1544_3440_5080 and (k141_227_1432_47 or k141_862_1750_287) and k141_740_1189_2568 and k141_740_288_1175
2. ATP phosphohydrolase (lipopolysaccharide-exporting), EC 7.5.2.5, 3.6.3.39
   H2O [cytosol] + ATP [cytosol] + kdo2-lipid a [cytosol] -> H+ [cytosol] + ADP [cytosol] + Phosphate [cytosol] + kdo2-lipid a [extracellular space]
   Genes: k141_1321_1988_129 or k141_766_3442_5181 or k141_998_207_1943
Subsystem: PWY-8423

1. ATP phosphohydrolase (protein-secreting), EC 7.6.2.2, 3.6.3.44
   H2O + ATP -> H+ + ADP + Phosphate  (cytosol)
   Genes: (k141_1147_1015_2118 or k141_889_1908_817) and (k141_1204_3218_1428 or k141_1321_3909_2116 or k141_146_3371_2556 or k141_1718_1282_2619 or k141_291_161_1882 or k141_311_5166_6764 or k141_311_3356_4900 or k141_317_3076_1382 or k141_317_1313_3 or k141_489_3047_4441 or k141_689_5904_4264 or k141_766_1808_3403 or k141_766_3424_5187 or k141_998_147_1937 or k141_998_2049_3569) and (k141_1321_1988_129 or k141_1544_1890_3296) and k141_1544_3440_5080 and (k141_227_1432_47 or k141_862_1750_287) and k141_740_1189_2568 and k141_740_288_1175
Subsystem: poly(glycerol phosphate) wall teichoic acid biosynthesis

1. ATP phosphohydrolase (protein-secreting), EC 7.6.2.2, 3.6.3.44
   H2O + ATP -> H+ + ADP + Phosphate  (cytosol)
   Genes: (k141_1147_1015_2118 or k141_889_1908_817) and (k141_1204_3218_1428 or k141_1321_3909_2116 or k141_146_3371_2556 or k141_1718_1282_2619 or k141_291_161_1882 or k141_311_5166_6764 or k141_311_3356_4900 or k141_317_3076_1382 or k141_317_1313_3 or k141_489_3047_4441 or k141_689_5904_4264 or k141_766_1808_3403 or k141_766_3424_5187 or k141_998_147_1937 or k141_998_2049_3569) and (k141_1321_1988_129 or k141_1544_1890_3296) and k141_1544_3440_5080 and (k141_227_1432_47 or k141_862_1750_287) and k141_740_1189_2568 and k141_740_288_1175
2. phosphate-transporting ATPase, EC 3.6.3.27, 3.A.1.7.-, 7.3.2.1
   H2O [cytosol] + ATP [cytosol] + Phosphate [extracellular space] -> H+ [cytosol] + ADP [cytosol] + 2 Phosphate [cytosol]
   Genes: k141_1321_3909_2116 or k141_1321_1988_129 or k141_291_161_1882 or k141_311_5127_6743 or k141_311_3146_4918 or k141_317_3076_1382 or k141_489_3047_4441 or k141_766_1808_3403 or k141_766_3442_5181 or k141_998_207_1943 or k141_1147_1000_2034 or k141_1157_6455_5463 or k141_889_1908_817
Subsystem: PI-ABC-TRANS

1. ATP phosphohydrolase (protein-secreting), EC 7.6.2.2, 3.6.3.44
   H2O + ATP -> H+ + ADP + Phosphate  (cytosol)
   Genes: (k141_1147_1015_2118 or k141_889_1908_817) and (k141_1204_3218_1428 or k141_1321_3909_2116 or k141_146_3371_2556 or k141_1718_1282_2619 or k141_291_161_1882 or k141_311_5166_6764 or k141_311_3356_4900 or k141_317_3076_1382 or k141_317_1313_3 or k141_489_3047_4441 or k141_689_5904_4264 or k141_766_1808_3403 or k141_766_3424_5187 or k141_998_147_1937 or k141_998_2049_3569) and (k141_1321_1988_129 or k141_1544_1890_3296) and k141_1544_3440_5080 and (k141_227_1432_47 or k141_862_1750_287) and k141_740_1189_2568 and k141_740_288_1175
Subsystem: NA-F0F1ATPSYN

1. NAD+ phosphohydrolase, EC 3.6.1.23, 3.6.1.9, 3.6.1.19
   H2O + NAD -> 2 H+ + AMP + Nicotinamide ribonucleotide  (cytosol)
   Genes: k141_1125_1590_211
2. Deamino-NAD+ nucleotidohydrolase, EC 3.6.1.23, 3.6.1.9, 3.6.1.19
   H2O + Deamido-NAD -> 2 H+ + AMP + Nicotinate ribonucleotide  (cytosol)
   Genes: k141_1125_1590_211
Subsystem: NAD salvage pathway III (to nicotinamide riboside)

1. NAD+ phosphohydrolase, EC 3.6.1.23, 3.6.1.9, 3.6.1.19
   H2O + NAD -> 2 H+ + AMP + Nicotinamide ribonucleotide  (cytosol)
   Genes: k141_1125_1590_211
2. Deamino-NAD+ nucleotidohydrolase, EC 3.6.1.23, 3.6.1.9, 3.6.1.19
   H2O + Deamido-NAD -> 2 H+ + AMP + Nicotinate ribonucleotide  (cytosol)
   Genes: k141_1125_1590_211
Subsystem: NAD salvage pathway II (PNC IV cycle)

1. NAD+ phosphohydrolase, EC 3.6.1.23, 3.6.1.9, 3.6.1.19
   H2O + NAD -> 2 H+ + AMP + Nicotinamide ribonucleotide  (cytosol)
   Genes: k141_1125_1590_211
2. Deamino-NAD+ nucleotidohydrolase, EC 3.6.1.23, 3.6.1.9, 3.6.1.19
   H2O + Deamido-NAD -> 2 H+ + AMP + Nicotinate ribonucleotide  (cytosol)
   Genes: k141_1125_1590_211
Subsystem: NAD salvage pathway I (PNC VI cycle)

1. polyphosphate kinase, EC 2.7.4.1
   ATP + PPi <-> ADP + Triphosphate  (cytosol)
   Genes: k141_593_4428_2398
2. polyphosphate kinase, EC 2.7.4.1
   ATP + Phosphate -> ADP + PPi  (cytosol)
   Genes: k141_593_4428_2398
Subsystem: polyphosphate metabolism

1. (S)-malate:NAD+ oxidoreductase (decarboxylating), EC 1.1.1.38
   NAD + L-Malate -> CO2 + Pyruvate + NADH  (cytosol)
   Genes: k141_1214_113_1291 or k141_1351_4054_2861
2. oxaloacetate carboxy-lyase (pyruvate-forming), EC 1.1.1.40
   H+ + Oxaloacetate -> CO2 + Pyruvate  (cytosol)
   Genes: (k141_1214_125_1288 or k141_1351_4027_2858) and k141_1649_1382_225 and k141_785_762_1493
Subsystem: L-carnitine degradation III

1. (S)-malate:NAD+ oxidoreductase (decarboxylating), EC 1.1.1.38
   NAD + L-Malate -> CO2 + Pyruvate + NADH  (cytosol)
   Genes: k141_1214_113_1291 or k141_1351_4054_2861
2. oxaloacetate carboxy-lyase (pyruvate-forming), EC 1.1.1.40
   H+ + Oxaloacetate -> CO2 + Pyruvate  (cytosol)
   Genes: (k141_1214_125_1288 or k141_1351_4027_2858) and k141_1649_1382_225 and k141_785_762_1493
Subsystem: L-malate degradation II

1. acetaldehyde:NAD+ oxidoreductase (CoA-acetylating), EC 1.2.1.10
   NAD + CoA + Acetaldehyde <-> H+ + NADH + Acetyl-CoA  (cytosol)
   Genes: k141_213_789_3362
2. butanal:NAD+ oxidoreductase (CoA-acylating), EC 1.2.1.57
   NAD + CoA + Butanal <-> H+ + NADH + Butyryl-CoA  (cytosol)
   Genes: k141_213_795_3353
Subsystem: 2-aminoethylphosphonate degradation I

1. acetaldehyde:NAD+ oxidoreductase (CoA-acetylating), EC 1.2.1.10
   NAD + CoA + Acetaldehyde <-> H+ + NADH + Acetyl-CoA  (cytosol)
   Genes: k141_213_789_3362
2. butanal:NAD+ oxidoreductase (CoA-acylating), EC 1.2.1.57
   NAD + CoA + Butanal <-> H+ + NADH + Butyryl-CoA  (cytosol)
   Genes: k141_213_795_3353
Subsystem: 2-hydroxypenta-2,4-dienoate degradation

1. acetaldehyde:NAD+ oxidoreductase (CoA-acetylating), EC 1.2.1.10
   NAD + CoA + Acetaldehyde <-> H+ + NADH + Acetyl-CoA  (cytosol)
   Genes: k141_213_789_3362
2. butanal:NAD+ oxidoreductase (CoA-acylating), EC 1.2.1.57
   NAD + CoA + Butanal <-> H+ + NADH + Butyryl-CoA  (cytosol)
   Genes: k141_213_795_3353
Subsystem: L-threonine degradation IV

1. acetaldehyde:NAD+ oxidoreductase (CoA-acetylating), EC 1.2.1.10
   NAD + CoA + Acetaldehyde <-> H+ + NADH + Acetyl-CoA  (cytosol)
   Genes: k141_213_789_3362
2. butanal:NAD+ oxidoreductase (CoA-acylating), EC 1.2.1.57
   NAD + CoA + Butanal <-> H+ + NADH + Butyryl-CoA  (cytosol)
   Genes: k141_213_795_3353
Subsystem: triethylamine degradation

1. acetaldehyde:NAD+ oxidoreductase (CoA-acetylating), EC 1.2.1.10
   NAD + CoA + Acetaldehyde <-> H+ + NADH + Acetyl-CoA  (cytosol)
   Genes: k141_213_789_3362
2. butanal:NAD+ oxidoreductase (CoA-acylating), EC 1.2.1.57
   NAD + CoA + Butanal <-> H+ + NADH + Butyryl-CoA  (cytosol)
   Genes: k141_213_795_3353
Subsystem: 2-deoxy-D-ribose degradation I

1. acetaldehyde:NAD+ oxidoreductase (CoA-acetylating), EC 1.2.1.10
   NAD + CoA + Acetaldehyde <-> H+ + NADH + Acetyl-CoA  (cytosol)
   Genes: k141_213_789_3362
2. butanal:NAD+ oxidoreductase (CoA-acylating), EC 1.2.1.57
   NAD + CoA + Butanal <-> H+ + NADH + Butyryl-CoA  (cytosol)
   Genes: k141_213_795_3353
Subsystem: sulfoacetaldehyde degradation IV

1. acetyl-CoA:phosphate acetyltransferase, EC 2.3.1.8
   Phosphate + Acetyl-CoA <-> CoA + Acetylphosphate  (cytosol)
   Genes: k141_247_1410_2411
2. ATP:acetate phosphotransferase, EC 2.7.2.1
   ATP + Acetate <-> ADP + Acetylphosphate  (cytosol)
   Genes: k141_247_2441_3640
Subsystem: L-lysine fermentation to acetate and butanoate

1. acetyl-CoA:phosphate acetyltransferase, EC 2.3.1.8
   Phosphate + Acetyl-CoA <-> CoA + Acetylphosphate  (cytosol)
   Genes: k141_247_1410_2411
2. ATP:acetate phosphotransferase, EC 2.7.2.1
   ATP + Acetate <-> ADP + Acetylphosphate  (cytosol)
   Genes: k141_247_2441_3640
Subsystem: gallate degradation III (anaerobic)

1. acetyl-CoA:phosphate acetyltransferase, EC 2.3.1.8
   Phosphate + Acetyl-CoA <-> CoA + Acetylphosphate  (cytosol)
   Genes: k141_247_1410_2411
2. ATP:acetate phosphotransferase, EC 2.7.2.1
   ATP + Acetate <-> ADP + Acetylphosphate  (cytosol)
   Genes: k141_247_2441_3640
Subsystem: acetate and ATP formation from acetyl-CoA I

1. acetyl-CoA:phosphate acetyltransferase, EC 2.3.1.8
   Phosphate + Acetyl-CoA <-> CoA + Acetylphosphate  (cytosol)
   Genes: k141_247_1410_2411
2. acetyl-phosphate:sulfite S-acetyltransferase (acyl-phosphate hydrolysing, 2-oxoethyl-forming), EC 2.3.3.15, 4.4.1.12
   Phosphate + Sulfoacetaldehyde -> Acetylphosphate + Sulfite  (cytosol)
   Genes: k141_1685_2793_4460
Subsystem: sulfoacetaldehyde degradation I

1. acetyl-CoA:phosphate acetyltransferase, EC 2.3.1.8
   Phosphate + Acetyl-CoA <-> CoA + Acetylphosphate  (cytosol)
   Genes: k141_247_1410_2411
2. ATP:acetate phosphotransferase, EC 2.7.2.1
   ATP + Acetate <-> ADP + Acetylphosphate  (cytosol)
   Genes: k141_247_2441_3640
Subsystem: pyruvate fermentation to acetate II

1. acetyl-CoA:phosphate acetyltransferase, EC 2.3.1.8
   Phosphate + Acetyl-CoA <-> CoA + Acetylphosphate  (cytosol)
   Genes: k141_247_1410_2411
2. acetyl-phosphate:sulfite S-acetyltransferase (acyl-phosphate hydrolysing, 2-oxoethyl-forming), EC 2.3.3.15, 4.4.1.12
   Phosphate + Sulfoacetaldehyde -> Acetylphosphate + Sulfite  (cytosol)
   Genes: k141_1685_2793_4460
Subsystem: sulfolactate degradation II

1. acetyl-CoA:phosphate acetyltransferase, EC 2.3.1.8
   Phosphate + Acetyl-CoA <-> CoA + Acetylphosphate  (cytosol)
   Genes: k141_247_1410_2411
2. ATP:acetate phosphotransferase, EC 2.7.2.1
   ATP + Acetate <-> ADP + Acetylphosphate  (cytosol)
   Genes: k141_247_2441_3640
Subsystem: (S)-lactate fermentation to propanoate, acetate and hydrogen

1. acetyl-CoA:phosphate acetyltransferase, EC 2.3.1.8
   Phosphate + Acetyl-CoA <-> CoA + Acetylphosphate  (cytosol)
   Genes: k141_247_1410_2411
2. ATP:acetate phosphotransferase, EC 2.7.2.1
   ATP + Acetate <-> ADP + Acetylphosphate  (cytosol)
   Genes: k141_247_2441_3640
Subsystem: lactate fermentation to acetate, CO2 and hydrogen (Desulfovibrionales)

1. L-Glutamate:NAD+ oxidoreductase (deaminating), EC 1.4.1.3
   H2O + NAD + L-Glutamate <-> H+ + NADH + NH3 + 2-Oxoglutarate  (cytosol)
   Genes: k141_298_3693_2365
Subsystem: L-alanine degradation II (to D-lactate)

1. L-Glutamate:NAD+ oxidoreductase (deaminating), EC 1.4.1.3
   H2O + NAD + L-Glutamate <-> H+ + NADH + NH3 + 2-Oxoglutarate  (cytosol)
   Genes: k141_298_3693_2365
Subsystem: L-glutamate degradation I

1. L-Glutamate:NAD+ oxidoreductase (deaminating), EC 1.4.1.3
   H2O + NAD + L-Glutamate <-> H+ + NADH + NH3 + 2-Oxoglutarate  (cytosol)
   Genes: k141_298_3693_2365
2. L-Glutamate:NADP+ oxidoreductase (deaminating), EC 1.4.1.4
   H2O + NADP + L-Glutamate <-> H+ + NADPH + NH3 + 2-Oxoglutarate  (cytosol)
   Genes: k141_298_3693_2365
Subsystem: L-glutamate biosynthesis II

1. L-Glutamate:NAD+ oxidoreductase (deaminating), EC 1.4.1.3
   H2O + NAD + L-Glutamate <-> H+ + NADH + NH3 + 2-Oxoglutarate  (cytosol)
   Genes: k141_298_3693_2365
Subsystem: L-glutamate degradation V (via hydroxyglutarate)

1. L-Glutamate:NAD+ oxidoreductase (deaminating), EC 1.4.1.3
   H2O + NAD + L-Glutamate <-> H+ + NADH + NH3 + 2-Oxoglutarate  (cytosol)
   Genes: k141_298_3693_2365
Subsystem: 4-aminobutanoate degradation V

1. L-Glutamate:NAD+ oxidoreductase (deaminating), EC 1.4.1.3
   H2O + NAD + L-Glutamate <-> H+ + NADH + NH3 + 2-Oxoglutarate  (cytosol)
   Genes: k141_298_3693_2365
2. L-Glutamate:NADP+ oxidoreductase (deaminating), EC 1.4.1.4
   H2O + NADP + L-Glutamate <-> H+ + NADPH + NH3 + 2-Oxoglutarate  (cytosol)
   Genes: k141_298_3693_2365
Subsystem: L-glutamate degradation X

1. L-Glutamate:NAD+ oxidoreductase (deaminating), EC 1.4.1.3
   H2O + NAD + L-Glutamate <-> H+ + NADH + NH3 + 2-Oxoglutarate  (cytosol)
   Genes: k141_298_3693_2365
Subsystem: ethene biosynthesis IV (engineered)

1. L-Glutamate:NAD+ oxidoreductase (deaminating), EC 1.4.1.3
   H2O + NAD + L-Glutamate <-> H+ + NADH + NH3 + 2-Oxoglutarate  (cytosol)
   Genes: k141_298_3693_2365
Subsystem: L-glutamate degradation XI (reductive Stickland reaction)

1. L-Glutamate:NADP+ oxidoreductase (deaminating), EC 1.4.1.4
   H2O + NADP + L-Glutamate <-> H+ + NADPH + NH3 + 2-Oxoglutarate  (cytosol)
   Genes: k141_298_3693_2365
Subsystem: L-glutamate biosynthesis III

1. 2,5-dioxopentanoate:NADP+ 5-oxidoreductase, EC 1.2.1.3, 1.1.1.70
   H2O + NADP + 2,5-Dioxopentanoate <-> 2 H+ + NADPH + 2-Oxoglutarate  (cytosol)
   Genes: k141_1588_1166_2461
Subsystem: trans-4-hydroxy-L-proline degradation II

1. 2,5-dioxopentanoate:NADP+ 5-oxidoreductase, EC 1.2.1.3, 1.1.1.70
   H2O + NADP + 2,5-Dioxopentanoate <-> 2 H+ + NADPH + 2-Oxoglutarate  (cytosol)
   Genes: k141_1588_1166_2461
2. L-Arabinonate hydro-lyase, EC 4.2.1.25
   L-Arabinonate -> H2O + 2-Dehydro-3-deoxy-L-pentonate  (cytosol)
   Genes: k141_1367_2412_766
Subsystem: L-arabinose degradation III

1. 2,5-dioxopentanoate:NADP+ 5-oxidoreductase, EC 1.2.1.3, 1.1.1.70
   H2O + NADP + 2,5-Dioxopentanoate <-> 2 H+ + NADPH + 2-Oxoglutarate  (cytosol)
   Genes: k141_1588_1166_2461
Subsystem: D-galacturonate degradation II

1. 2,5-dioxopentanoate:NADP+ 5-oxidoreductase, EC 1.2.1.3, 1.1.1.70
   H2O + NADP + 2,5-Dioxopentanoate <-> 2 H+ + NADPH + 2-Oxoglutarate  (cytosol)
   Genes: k141_1588_1166_2461
Subsystem: D-galactarate degradation II

1. 2,5-dioxopentanoate:NADP+ 5-oxidoreductase, EC 1.2.1.3, 1.1.1.70
   H2O + NADP + 2,5-Dioxopentanoate <-> 2 H+ + NADPH + 2-Oxoglutarate  (cytosol)
   Genes: k141_1588_1166_2461
Subsystem: D-glucarate degradation II

1. 2,5-dioxopentanoate:NADP+ 5-oxidoreductase, EC 1.2.1.3, 1.1.1.70
   H2O + NADP + 2,5-Dioxopentanoate <-> 2 H+ + NADPH + 2-Oxoglutarate  (cytosol)
   Genes: k141_1588_1166_2461
Subsystem: D-glucuronate degradation II

1. 2,5-dioxopentanoate:NADP+ 5-oxidoreductase, EC 1.2.1.3, 1.1.1.70
   H2O + NADP + 2,5-Dioxopentanoate <-> 2 H+ + NADPH + 2-Oxoglutarate  (cytosol)
   Genes: k141_1588_1166_2461
Subsystem: L-lyxonate degradation

1. 2,5-dioxopentanoate:NADP+ 5-oxidoreductase, EC 1.2.1.3, 1.1.1.70
   H2O + NADP + 2,5-Dioxopentanoate <-> 2 H+ + NADPH + 2-Oxoglutarate  (cytosol)
   Genes: k141_1588_1166_2461
2. D-Xylonate hydro-lyase, EC 4.2.1.82
   D-Xylonate -> H2O + 2-Dehydro-3-deoxy-D-xylonate  (cytosol)
   Genes: k141_1367_2382_763
Subsystem: D-xylose degradation V

1. oxalate:oxygen oxidoreductase, EC 1.2.3.4
   2 H+ + O2 + Oxalate -> 2 CO2 + H2O2  (cytosol)
   Genes: k141_1275_668_2089 and k141_740_1186_2565
Subsystem: oxalate degradation IV

1. ATP:acetate phosphotransferase, EC 2.7.2.1
   ATP + Acetate <-> ADP + Acetylphosphate  (cytosol)
   Genes: k141_247_2441_3640
2. 5,10-Methenyltetrahydrofolate 5-hydrolase(decyclizing), EC 3.5.4.9
   H2O + 5-10-Methenyltetrahydrofolate <-> H+ + 10-Formyltetrahydrofolate  (cytosol)
   Genes: k141_575_4218_3382
Subsystem: purine nucleobases degradation I (anaerobic)

1. ATP:acetate phosphotransferase, EC 2.7.2.1
   ATP + Acetate <-> ADP + Acetylphosphate  (cytosol)
   Genes: k141_247_2441_3640
Subsystem: glycine degradation (Stickland reaction)

1. L-Alanine:glyoxylate aminotransferase, EC 2.6.1.44
   Glyoxalate + L-Alanine -> Pyruvate + Glycine  (cytosol)
   Genes: k141_487_1203_2381 or k141_656_4045_2945
Subsystem: glycine biosynthesis III

1. UDP-N-acetyl-D-glucosamine 4-epimerase, EC 5.1.3.7
   UDP-N-acetylglucosamine <-> UDP-N-acetyl-D-galactosamine  (cytosol)
   Genes: k141_519_3247_4245
Subsystem: UDP-N-acetyl-D-galactosamine biosynthesis I

1. UDP-N-acetyl-D-glucosamine 4-epimerase, EC 5.1.3.7
   UDP-N-acetylglucosamine <-> UDP-N-acetyl-D-galactosamine  (cytosol)
   Genes: k141_519_3247_4245
Subsystem: teichuronic acid biosynthesis (B. subtilis 168)

1. ATP:L-aspartate 4-phosphotransferase, EC 2.7.2.4
   ATP + L-Aspartate <-> ADP + 4-Phospho-L-aspartate  (cytosol)
   Genes: k141_535_1227_2537
2. L-Aspartate-4-semialdehyde:NADP+ oxidoreductase (phosphorylating), EC 1.2.1.11
   Phosphate + NADP + L-Aspartate4-semialdehyde <-> H+ + NADPH + 4-Phospho-L-aspartate  (cytosol)
   Genes: k141_584_2362_1349
Subsystem: L-homoserine biosynthesis

1. ATP:L-aspartate 4-phosphotransferase, EC 2.7.2.4
   ATP + L-Aspartate <-> ADP + 4-Phospho-L-aspartate  (cytosol)
   Genes: k141_535_1227_2537
2. L-Aspartate-4-semialdehyde:NADP+ oxidoreductase (phosphorylating), EC 1.2.1.11
   Phosphate + NADP + L-Aspartate4-semialdehyde <-> H+ + NADPH + 4-Phospho-L-aspartate  (cytosol)
   Genes: k141_584_2362_1349
Subsystem: ectoine biosynthesis

1. ATP:L-aspartate 4-phosphotransferase, EC 2.7.2.4
   ATP + L-Aspartate <-> ADP + 4-Phospho-L-aspartate  (cytosol)
   Genes: k141_535_1227_2537
2. L-Aspartate-4-semialdehyde:NADP+ oxidoreductase (phosphorylating), EC 1.2.1.11
   Phosphate + NADP + L-Aspartate4-semialdehyde <-> H+ + NADPH + 4-Phospho-L-aspartate  (cytosol)
   Genes: k141_584_2362_1349
Subsystem: spermidine biosynthesis II

1. ATP:L-aspartate 4-phosphotransferase, EC 2.7.2.4
   ATP + L-Aspartate <-> ADP + 4-Phospho-L-aspartate  (cytosol)
   Genes: k141_535_1227_2537
2. L-Aspartate-4-semialdehyde:NADP+ oxidoreductase (phosphorylating), EC 1.2.1.11
   Phosphate + NADP + L-Aspartate4-semialdehyde <-> H+ + NADPH + 4-Phospho-L-aspartate  (cytosol)
   Genes: k141_584_2362_1349
Subsystem: norspermidine biosynthesis

1. ATP:L-aspartate 4-phosphotransferase, EC 2.7.2.4
   ATP + L-Aspartate <-> ADP + 4-Phospho-L-aspartate  (cytosol)
   Genes: k141_535_1227_2537
2. L-Aspartate-4-semialdehyde:NADP+ oxidoreductase (phosphorylating), EC 1.2.1.11
   Phosphate + NADP + L-Aspartate4-semialdehyde <-> H+ + NADPH + 4-Phospho-L-aspartate  (cytosol)
   Genes: k141_584_2362_1349
Subsystem: grixazone biosynthesis

1. ATP:L-aspartate 4-phosphotransferase, EC 2.7.2.4
   ATP + L-Aspartate <-> ADP + 4-Phospho-L-aspartate  (cytosol)
   Genes: k141_535_1227_2537
2. L-Aspartate-4-semialdehyde:NADP+ oxidoreductase (phosphorylating), EC 1.2.1.11
   Phosphate + NADP + L-Aspartate4-semialdehyde <-> H+ + NADPH + 4-Phospho-L-aspartate  (cytosol)
   Genes: k141_584_2362_1349
Subsystem: L-methionine biosynthesis IV

1. ATP:L-aspartate 4-phosphotransferase, EC 2.7.2.4
   ATP + L-Aspartate <-> ADP + 4-Phospho-L-aspartate  (cytosol)
   Genes: k141_535_1227_2537
2. L-Aspartate-4-semialdehyde:NADP+ oxidoreductase (phosphorylating), EC 1.2.1.11
   Phosphate + NADP + L-Aspartate4-semialdehyde <-> H+ + NADPH + 4-Phospho-L-aspartate  (cytosol)
   Genes: k141_584_2362_1349
Subsystem: platensimycin biosynthesis

1. ATP:L-aspartate 4-phosphotransferase, EC 2.7.2.4
   ATP + L-Aspartate <-> ADP + 4-Phospho-L-aspartate  (cytosol)
   Genes: k141_535_1227_2537
2. L-Aspartate-4-semialdehyde:NADP+ oxidoreductase (phosphorylating), EC 1.2.1.11
   Phosphate + NADP + L-Aspartate4-semialdehyde <-> H+ + NADPH + 4-Phospho-L-aspartate  (cytosol)
   Genes: k141_584_2362_1349
Subsystem: cremeomycin biosynthesis

1. ATP:L-aspartate 4-phosphotransferase, EC 2.7.2.4
   ATP + L-Aspartate <-> ADP + 4-Phospho-L-aspartate  (cytosol)
   Genes: k141_535_1227_2537
2. L-Aspartate-4-semialdehyde:NADP+ oxidoreductase (phosphorylating), EC 1.2.1.11
   Phosphate + NADP + L-Aspartate4-semialdehyde <-> H+ + NADPH + 4-Phospho-L-aspartate  (cytosol)
   Genes: k141_584_2362_1349
Subsystem: PWY-6559-2

1. L-Aspartate:ammonia ligase (AMP-forming), EC 6.3.1.1
   ATP + NH3 + L-Aspartate -> 2 H+ + AMP + PPi + L-Asparagine  (cytosol)
   Genes: k141_176_4896_3907
Subsystem: L-asparagine biosynthesis I

1. L-Aspartate:ammonia ligase (AMP-forming), EC 6.3.1.1
   ATP + NH3 + L-Aspartate -> 2 H+ + AMP + PPi + L-Asparagine  (cytosol)
   Genes: k141_176_4896_3907
Subsystem: L-asparagine biosynthesis II

1. ATP:CMP phosphotransferase, EC 2.7.4.22, 2.7.4.14, 2.7.4.5
   H+ + ATP + CMP -> ADP + CDP  (cytosol)
   Genes: k141_1716_619_2 or k141_544_6744_7259
2. ATP:dCMP phosphotransferase, EC 2.7.4.22, 2.7.4.14, 2.7.4.5
   H+ + ATP + dCMP <-> ADP + dCDP  (cytosol)
   Genes: k141_1716_619_2 or k141_544_6744_7259
Subsystem: CMP phosphorylation

1. Phosphoenolpyruvate:UDP-N-acetyl-D-glucosamine 1-carboxyvinyl-transferase, EC 2.5.1.7
   Phosphoenolpyruvate + UDP-N-acetylglucosamine -> Phosphate + UDP-N-acetylglucosamine enolpyruvate  (cytosol)
   Genes: k141_237_6943_5696
2. D-Glucosamine 1-phosphate 1,6-phosphomutase, EC 5.4.2.10
   D-Glucosamine1-phosphate <-> D-Glucosamine phosphate  (cytosol)
   Genes: k141_519_13_1251
Subsystem: peptidoglycan recycling I

1. L-Tryptophan:2-oxoglutarate aminotransferase, EC 2.6.1.1, 2.6.1.57, 2.6.1.27
   2-Oxoglutarate + L-Tryptophan <-> L-Glutamate + Indolepyruvate  (cytosol)
   Genes: k141_1394_638_1795 or k141_868_5774_6964
2. 5-Hydroxy-L-tryptophan:2-oxoglutarate aminotransferase, EC 2.6.1.1, 2.6.1.57, 2.6.1.27
   2-Oxoglutarate + 5-Hydroxy-L-tryptophan <-> L-Glutamate + 5-Hydroxyindolepyruvate  (cytosol)
   Genes: k141_1394_638_1795 or k141_868_5774_6964
Subsystem: L-tyrosine degradation II

1. L-Tryptophan:2-oxoglutarate aminotransferase, EC 2.6.1.1, 2.6.1.57, 2.6.1.27
   2-Oxoglutarate + L-Tryptophan <-> L-Glutamate + Indolepyruvate  (cytosol)
   Genes: k141_1394_638_1795 or k141_868_5774_6964
2. 5-Hydroxy-L-tryptophan:2-oxoglutarate aminotransferase, EC 2.6.1.1, 2.6.1.57, 2.6.1.27
   2-Oxoglutarate + 5-Hydroxy-L-tryptophan <-> L-Glutamate + 5-Hydroxyindolepyruvate  (cytosol)
   Genes: k141_1394_638_1795 or k141_868_5774_6964
Subsystem: 4-hydroxyphenylpyruvate biosynthesis

1. L-Tryptophan:2-oxoglutarate aminotransferase, EC 2.6.1.1, 2.6.1.57, 2.6.1.27
   2-Oxoglutarate + L-Tryptophan <-> L-Glutamate + Indolepyruvate  (cytosol)
   Genes: k141_1394_638_1795 or k141_868_5774_6964
2. 5-Hydroxy-L-tryptophan:2-oxoglutarate aminotransferase, EC 2.6.1.1, 2.6.1.57, 2.6.1.27
   2-Oxoglutarate + 5-Hydroxy-L-tryptophan <-> L-Glutamate + 5-Hydroxyindolepyruvate  (cytosol)
   Genes: k141_1394_638_1795 or k141_868_5774_6964
Subsystem: L-tyrosine degradation IV (to 4-methylphenol)

1. L-Tryptophan:2-oxoglutarate aminotransferase, EC 2.6.1.1, 2.6.1.57, 2.6.1.27
   2-Oxoglutarate + L-Tryptophan <-> L-Glutamate + Indolepyruvate  (cytosol)
   Genes: k141_1394_638_1795 or k141_868_5774_6964
2. 5-Hydroxy-L-tryptophan:2-oxoglutarate aminotransferase, EC 2.6.1.1, 2.6.1.57, 2.6.1.27
   2-Oxoglutarate + 5-Hydroxy-L-tryptophan <-> L-Glutamate + 5-Hydroxyindolepyruvate  (cytosol)
   Genes: k141_1394_638_1795 or k141_868_5774_6964
Subsystem: L-tyrosine degradation V (Stickland reaction)

1. L-Tryptophan:2-oxoglutarate aminotransferase, EC 2.6.1.1, 2.6.1.57, 2.6.1.27
   2-Oxoglutarate + L-Tryptophan <-> L-Glutamate + Indolepyruvate  (cytosol)
   Genes: k141_1394_638_1795 or k141_868_5774_6964
2. 5-Hydroxy-L-tryptophan:2-oxoglutarate aminotransferase, EC 2.6.1.1, 2.6.1.57, 2.6.1.27
   2-Oxoglutarate + 5-Hydroxy-L-tryptophan <-> L-Glutamate + 5-Hydroxyindolepyruvate  (cytosol)
   Genes: k141_1394_638_1795 or k141_868_5774_6964
Subsystem: indole-3-acetate biosynthesis VI (bacteria)

1. L-Tryptophan:2-oxoglutarate aminotransferase, EC 2.6.1.1, 2.6.1.57, 2.6.1.27
   2-Oxoglutarate + L-Tryptophan <-> L-Glutamate + Indolepyruvate  (cytosol)
   Genes: k141_1394_638_1795 or k141_868_5774_6964
2. 5-Hydroxy-L-tryptophan:2-oxoglutarate aminotransferase, EC 2.6.1.1, 2.6.1.57, 2.6.1.27
   2-Oxoglutarate + 5-Hydroxy-L-tryptophan <-> L-Glutamate + 5-Hydroxyindolepyruvate  (cytosol)
   Genes: k141_1394_638_1795 or k141_868_5774_6964
Subsystem: L-tryptophan degradation IV (via indole-3-lactate)